C3M06 (sirno/niche_expansion_data): Transport, Outer Membrane Porin
Organism: an organism or community that the file does not name
93 reactions and 4 genes.
The model file names no subsystems; reactions are grouped by the subsystem or pathway that their identifiers have in BiGG, VMH, KEGG or MetaCyc, so a group may be only a fragment of its pathway.

- 3 Hydroxyphenylacetic acid [extracellular space] ⇌ 3 Hydroxyphenylacetic acid [periplasm]. 3 hydroxyphenylacetic acid transport via diffusion extracellular to periplasm, encoded by SEED_fig_6666666_289278_peg_2990.
- 4-Hydroxy-benzyl alcohol [extracellular space] ⇌ 4-Hydroxy-benzyl alcohol [periplasm]. 4-hydroxy-benzyl alcohol transport via diffusion (extracellular to periplasm), encoded by SEED_fig_6666666_289278_peg_3240 or SEED_fig_6666666_289278_peg_493.
- L-alanine-D-glutamate-meso-2,6-diaminoheptanedioate-D-alanine [extracellular space] ⇌ L-alanine-D-glutamate-meso-2,6-diaminoheptanedioate-D-alanine [periplasm]. LalaDgluMdapDala (pentapeptide) transport via diffusion (extracellular to periplasm), no gene assigned.
- N-Acetyl-D-glucosamine [extracellular space] ⇌ N-Acetyl-D-glucosamine [periplasm]. N-Acetyl-D-glucosamine transport via diffusion (extracellular to periplasm), no gene assigned.
- Acetate [extracellular space] ⇌ Acetate [periplasm]. Acetate transport via diffusion (extracellular to periplasm), encoded by SEED_fig_6666666_289278_peg_3240 or SEED_fig_6666666_289278_peg_493.
- L-Alanine [extracellular space] ⇌ L-Alanine [periplasm]. L-alanine transport via diffusion (extracellular to periplasm), no gene assigned.
- N-Acetyl-D-glucosamine(anhydrous)N-Acetylmuramic acid [extracellular space] ⇌ N-Acetyl-D-glucosamine(anhydrous)N-Acetylmuramic acid [periplasm]. GlcNAc-anhMurNAc transport via diffusion (extracellular to periplasm), no gene assigned.
- Arsenite [extracellular space] ⇌ Arsenite [periplasm]. Arsenite transport via diffusion (extracellular to periplasm), no gene assigned.
- L-Aspartate [extracellular space] ⇌ L-Aspartate [periplasm]. L-aspartate transport via diffusion (extracellular to periplasm), no gene assigned.
- Butanesulfonate [extracellular space] ⇌ Butanesulfonate [periplasm]. Butanesulfonate transport via diffusion (extracellular to periplasm), encoded by SEED_fig_6666666_289278_peg_3240 or SEED_fig_6666666_289278_peg_493.
- Butyrate (n-C4:0) [extracellular space] ⇌ Butyrate (n-C4:0) [periplasm]. Butyrate transport via diffusion (extracellular to periplasm), encoded by SEED_fig_6666666_289278_peg_3240 or SEED_fig_6666666_289278_peg_493.
- Calcium [extracellular space] ⇌ Calcium [periplasm]. Calcium (Ca+2) transport via diffusion (extracellular to periplasm) (EC 3.6.3.8), encoded by SEED_fig_6666666_289278_peg_3240 or SEED_fig_6666666_289278_peg_493.
- Cadmium [extracellular space] ⇌ Cadmium [periplasm]. Cadmium (Cd+2) transport via diffusion (extracellular to periplasm), encoded by SEED_fig_6666666_289278_peg_3240 or SEED_fig_6666666_289278_peg_493.
- Choline [extracellular space] ⇌ Choline [periplasm]. Choline transport via diffusion (extracellular to periplasm), no gene assigned.
- Chloride [extracellular space] ⇌ Chloride [periplasm]. Chloride (Cl-1) transport via diffusion (extracellular to periplasm), encoded by SEED_fig_6666666_289278_peg_3240 or SEED_fig_6666666_289278_peg_493.
- Chloramphenicol [extracellular space] ⇌ Chloramphenicol [periplasm]. Chloramphenicol transport via diffusion (extracellular to periplasm), no gene assigned.
- CO2 [extracellular space] ⇌ CO2 [periplasm]. CO2 transport via diffusion (extracellular to periplasm), encoded by SEED_fig_6666666_289278_peg_3240 or SEED_fig_6666666_289278_peg_493.
- Co2+ [extracellular space] ⇌ Co2+ [periplasm]. Cobalt (Co+2) transport via diffusion (extracellular to periplasm), encoded by SEED_fig_6666666_289278_peg_3240 or SEED_fig_6666666_289278_peg_493.
- L-Carnitine [extracellular space] ⇌ L-Carnitine [periplasm]. L-carnitine transport via diffusion (extracellular to periplasm), no gene assigned.
- Cu2+ [extracellular space] ⇌ Cu2+ [periplasm]. Copper (Cu+2) transport via diffusion (extracellular to periplasm), encoded by SEED_fig_6666666_289278_peg_3240 or SEED_fig_6666666_289278_peg_493.
- Cu+ [extracellular space] ⇌ Cu+ [periplasm]. Copper (Cu+1) transport via diffusion (extracellular to periplasm), encoded by SEED_fig_6666666_289278_peg_3240 or SEED_fig_6666666_289278_peg_493.
- D-Alanine [extracellular space] ⇌ D-Alanine [periplasm]. D-Alanine transport via diffusion (extracellular to periplasm), no gene assigned.
- D Arabinose [extracellular space] ⇌ D Arabinose [periplasm]. D-arabinose transport via diffusion (extracellular to periplasm), encoded by SEED_fig_6666666_289278_peg_2990.
- Decanoate (n-C10:0) [extracellular space] ⇌ Decanoate (n-C10:0) [periplasm]. Decanoate transport via diffusion (extracellular to periplasm), no gene assigned.
- Doxorubicin [extracellular space] ⇌ Doxorubicin [periplasm]. Doxorubicin transport via diffusion (extracellular to periplasm), no gene assigned.
- Ethanesulfonate [extracellular space] ⇌ Ethanesulfonate [periplasm]. Ethanesulfonate transport via diffusion (extracellular to periplasm), encoded by SEED_fig_6666666_289278_peg_3240 or SEED_fig_6666666_289278_peg_493.
- Ethanol [extracellular space] ⇌ Ethanol [periplasm]. Ethanol transport via diffusion (extracellular to periplasm), encoded by SEED_fig_6666666_289278_peg_3240 or SEED_fig_6666666_289278_peg_493.
- Fe2+ [extracellular space] ⇌ Fe2+ [periplasm]. Iron (II) transport via diffusion (extracellular to periplasm), encoded by SEED_fig_6666666_289278_peg_3240 or SEED_fig_6666666_289278_peg_493.
- Fe3+ [extracellular space] ⇌ Fe3+ [periplasm]. Iron (III) transport via diffusion (extracellular to periplasm), encoded by SEED_fig_6666666_289278_peg_3240 or SEED_fig_6666666_289278_peg_493.
- Formate [extracellular space] ⇌ Formate [periplasm]. Formate transport via diffusion (extracellular to periplasm), encoded by SEED_fig_6666666_289278_peg_3240 or SEED_fig_6666666_289278_peg_493.
- D-Fructose [extracellular space] ⇌ D-Fructose [periplasm]. D-fructose transport via diffusion (extracellular to periplasm), no gene assigned.
- Fusidic acid [extracellular space] ⇌ Fusidic acid [periplasm]. Fusidic acid transport via diffusion (extracellular to periplasm), no gene assigned.
- Sn-Glycero-3-phosphocholine [extracellular space] ⇌ Sn-Glycero-3-phosphocholine [periplasm]. Glycero-3-phosphocholine transport via diffusion (extracellular to periplasm), no gene assigned.
- Glycerophosphoglycerol [extracellular space] ⇌ Glycerophosphoglycerol [periplasm]. Glycerophoglycerol transport via diffusion (extracellular to periplasm), no gene assigned.
- Sn-Glycero-3-phospho-1-inositol [extracellular space] ⇌ Sn-Glycero-3-phospho-1-inositol [periplasm]. Glycero-3-phospho-1-inositol transport via diffusion (extracellular to periplasm), no gene assigned.
- Glycerophosphoserine [extracellular space] ⇌ Glycerophosphoserine [periplasm]. Glycerophosphserine transport via diffusion (extracellular to periplasm), no gene assigned.
- L-Galactonate [extracellular space] ⇌ L-Galactonate [periplasm]. L-galactonate transport via diffusion (extracellular to periplasm), no gene assigned.
- D-Galacturonate [extracellular space] ⇌ D-Galacturonate [periplasm]. D-galacturonate transport via diffusion (extracellular to periplasm), encoded by SEED_fig_6666666_289278_peg_3240 or SEED_fig_6666666_289278_peg_493.
- D-Glucose [extracellular space] ⇌ D-Glucose [periplasm]. Glucose transport via diffusion (extracellular to periplasm), no gene assigned.
- D-Glucuronate [extracellular space] ⇌ D-Glucuronate [periplasm]. D-glucuronat transport via diffusion (extracellular to periplasm), encoded by SEED_fig_6666666_289278_peg_3240 or SEED_fig_6666666_289278_peg_493.
- L-Glutamine [extracellular space] ⇌ L-Glutamine [periplasm]. L-glutamine transport via diffusion (extracellular to periplasm), no gene assigned.
- Glycine betaine [extracellular space] ⇌ Glycine betaine [periplasm]. Glycine betaine transport via diffusion (extracellular to periplasm), no gene assigned.
- Glycerol 2-phosphate [extracellular space] ⇌ Glycerol 2-phosphate [periplasm]. Glycerol-2-phosphate transport via diffusion (extracellular to periplasm), no gene assigned.
- Glycerol [extracellular space] ⇌ Glycerol [periplasm]. Glycerol transport via diffusion (extracellular to periplasm), encoded by SEED_fig_6666666_289278_peg_3240 or SEED_fig_6666666_289278_peg_493.
- Glycine [extracellular space] ⇌ Glycine [periplasm]. Glycine transport via diffusion (extracellular to periplasm), no gene assigned.
- H2O [extracellular space] ⇌ H2O [periplasm]. H2O transport via diffusion (extracellular to periplasm), encoded by SEED_fig_6666666_289278_peg_3240 or SEED_fig_6666666_289278_peg_4597 or SEED_fig_6666666_289278_peg_493 (can also be spontaneous).
- H2 [extracellular space] ⇌ H2 [periplasm]. Hydrogen transport via diffusion (extracellular to periplasm), encoded by SEED_fig_6666666_289278_peg_3240 or SEED_fig_6666666_289278_peg_493.
- Hg2+ [extracellular space] ⇌ Hg2+ [periplasm]. Mercury (Hg+2) transport via diffusion (extracellular to periplasm), no gene assigned.
- H+ [extracellular space] ⇌ H+ [periplasm]. Proton transport via diffusion (extracellular to periplasm), encoded by SEED_fig_6666666_289278_peg_3240 or SEED_fig_6666666_289278_peg_493.
- Hexanoate (n-C6:0) [extracellular space] ⇌ Hexanoate (n-C6:0) [periplasm]. Hexanoate transport via diffusion (extracellular to periplasm), no gene assigned.
- Hypoxanthine [extracellular space] ⇌ Hypoxanthine [periplasm]. Hypoxanthine transport via diffusion (extracellular to periplasm), encoded by SEED_fig_6666666_289278_peg_3240 or SEED_fig_6666666_289278_peg_493.
- L-Isoleucine [extracellular space] ⇌ L-Isoleucine [periplasm]. L-isoleucine transport via diffusion (extracellular to periplasm), encoded by SEED_fig_6666666_289278_peg_3240 or SEED_fig_6666666_289278_peg_493.
- Isethionic acid [extracellular space] ⇌ Isethionic acid [periplasm]. Isethionate transport via diffusion (extracellular to periplasm), encoded by SEED_fig_6666666_289278_peg_3240 or SEED_fig_6666666_289278_peg_493.
- Potassium [extracellular space] ⇌ Potassium [periplasm]. Potassium transport via diffusion (extracellular to periplasm), encoded by SEED_fig_6666666_289278_peg_3240 or SEED_fig_6666666_289278_peg_493.
- L-Leucine [extracellular space] ⇌ L-Leucine [periplasm]. L-leucine transport via diffusion (extracellular to periplasm), encoded by SEED_fig_6666666_289278_peg_3240 or SEED_fig_6666666_289278_peg_493.
- L-Lysine [extracellular space] ⇌ L-Lysine [periplasm]. L-lysine transport via diffusion (extracellular to periplasm), encoded by SEED_fig_6666666_289278_peg_3240 or SEED_fig_6666666_289278_peg_493.
- L-Lyxose [extracellular space] ⇌ L-Lyxose [periplasm]. L-Lyxose transport via diffusion (extracellular to periplasm), no gene assigned.
- Methanol [extracellular space] ⇌ Methanol [periplasm]. Methanol transport via diffusion (extracellular to periplasm), encoded by SEED_fig_6666666_289278_peg_3240 or SEED_fig_6666666_289278_peg_493.
- L-Methionine [extracellular space] ⇌ L-Methionine [periplasm]. L-methionine transport via diffusion (extracellular to periplasm), no gene assigned.
- Magnesium [extracellular space] ⇌ Magnesium [periplasm]. Magnesium (Mg+2) transport via diffusion (extracellular to periplasm), encoded by SEED_fig_6666666_289278_peg_3240 or SEED_fig_6666666_289278_peg_493.
- Minocycline [extracellular space] ⇌ Minocycline [periplasm]. Minocycline transport via diffusion (extracellular to periplasm), no gene assigned.
- Mn2+ [extracellular space] ⇌ Mn2+ [periplasm]. Manganese (Mn+2) transport via diffusion (extracellular to periplasm), encoded by SEED_fig_6666666_289278_peg_3240 or SEED_fig_6666666_289278_peg_493.
- Molybdate [extracellular space] ⇌ Molybdate [periplasm]. Molybdate transport via diffusion (extracellular to periplasm), encoded by SEED_fig_6666666_289278_peg_3240 or SEED_fig_6666666_289278_peg_493.
- Methanesulfonate [extracellular space] ⇌ Methanesulfonate [periplasm]. Methanesulfonate transport via diffusion (extracellular to periplasm), encoded by SEED_fig_6666666_289278_peg_3240 or SEED_fig_6666666_289278_peg_493.
- Sodium [extracellular space] ⇌ Sodium [periplasm]. Sodium transport via diffusion (extracellular to periplasm), encoded by SEED_fig_6666666_289278_peg_3240 or SEED_fig_6666666_289278_peg_493.
- Ammonium [extracellular space] ⇌ Ammonium [periplasm]. Ammonia transport via diffusion (extracellular to periplasm), encoded by SEED_fig_6666666_289278_peg_3240 or SEED_fig_6666666_289278_peg_493 (can also be spontaneous).
- Nickel [extracellular space] ⇌ Nickel [periplasm]. Nickel transport via diffusion (extracellular to periplasm), encoded by SEED_fig_6666666_289278_peg_3240 or SEED_fig_6666666_289278_peg_493.
- Nitrite [extracellular space] ⇌ Nitrite [periplasm]. Nitrite transport via diffusion (extracellular to periplasm), encoded by SEED_fig_6666666_289278_peg_3240 or SEED_fig_6666666_289278_peg_493.
- Nitrate [extracellular space] ⇌ Nitrate [periplasm]. Nitrate transport via diffusion (extracellular to periplasm), encoded by SEED_fig_6666666_289278_peg_3240 or SEED_fig_6666666_289278_peg_493.
- Octanoate (n-C8:0) [extracellular space] ⇌ Octanoate (n-C8:0) [periplasm]. Octanoate transport via diffusion (extracellular to periplasm), no gene assigned.
- Phosphate [extracellular space] ⇌ Phosphate [periplasm]. Phosphate transport via diffusion (extracellular to periplasm), encoded by SEED_fig_6666666_289278_peg_3240 or SEED_fig_6666666_289278_peg_493.
- Propionate (n-C3:0) [extracellular space] ⇌ Propionate (n-C3:0) [periplasm]. Propionate transport via diffusion, encoded by SEED_fig_6666666_289278_peg_3240 or SEED_fig_6666666_289278_peg_493.
- L-Prolinylglycine [extracellular space] ⇌ L-Prolinylglycine [periplasm]. L-Prolinylglycine transport via diffusion (extracellular to periplasm), no gene assigned.
- Pyridoxamine [extracellular space] ⇌ Pyridoxamine [periplasm]. Pyridoxamine transport via diffusion (extracellular), no gene assigned.
- Pyruvate [extracellular space] ⇌ Pyruvate [periplasm]. Pyruvate transport via diffusion (extracellular to periplasm), encoded by SEED_fig_6666666_289278_peg_3240 or SEED_fig_6666666_289278_peg_493.
- D-Ribose [extracellular space] ⇌ D-Ribose [periplasm]. Ribose transport via diffusion (extracellular to periplasm), no gene assigned.
- Salmochelin-SX [extracellular space] ⇌ Salmochelin-SX [periplasm]. Salmochelin SX via diffusion extracellular to periplasm, no gene assigned.
- Salicin [extracellular space] ⇌ Salicin [periplasm]. Salicin transport transport via diffusion extracellular to periplasm, encoded by SEED_fig_6666666_289278_peg_2990.
- L-Serine [extracellular space] ⇌ L-Serine [periplasm]. L-serine transport via diffusion (extracellular to periplasm), no gene assigned.
- Shikimate [extracellular space] ⇌ Shikimate [periplasm]. Shikimate transport via diffusion (extracellular to periplasm), no gene assigned.
- Sulfite [extracellular space] ⇌ Sulfite [periplasm]. Sulfite transport via diffusion (extracellular to periplasm), encoded by SEED_fig_6666666_289278_peg_3240 or SEED_fig_6666666_289278_peg_493.
- Sulfate [extracellular space] ⇌ Sulfate [periplasm]. Sulfate transport via diffusion (extracellular to periplasm), encoded by SEED_fig_6666666_289278_peg_3240 or SEED_fig_6666666_289278_peg_493.
- Spermidine [extracellular space] ⇌ Spermidine [periplasm]. Spermidine transport via diffusion (extracellular to periplasm), no gene assigned.
- Sucrose [extracellular space] ⇌ Sucrose [periplasm]. Sucrose transport transport via diffusion (extracellular to periplasm), no gene assigned.
- Sulfoacetate [extracellular space] ⇌ Sulfoacetate [periplasm]. Sulfoaceate transport via diffusion (extracellular to periplasm), encoded by SEED_fig_6666666_289278_peg_3240 or SEED_fig_6666666_289278_peg_493.
- Taurine [extracellular space] ⇌ Taurine [periplasm]. Taurine transport via diffusion (extracellular to periplasm), encoded by SEED_fig_6666666_289278_peg_3240 or SEED_fig_6666666_289278_peg_493.
- Thiamin [extracellular space] ⇌ Thiamin [periplasm]. Thiamine transport via diffusion (extracellular to periplasm), no gene assigned.
- Trehalose [extracellular space] ⇌ Trehalose [periplasm]. Trehalose transport via diffusion (extracellular to periplasm), no gene assigned.
- Thiosulfate [extracellular space] ⇌ Thiosulfate [periplasm]. Thiosulfate transport via diffusion (extracellular to periplasm), encoded by SEED_fig_6666666_289278_peg_3240 or SEED_fig_6666666_289278_peg_493.
- Tetracycline [extracellular space] ⇌ Tetracycline [periplasm]. Tetracycline transport via diffusion (extracellular to periplasm), no gene assigned.
- L-Valine [extracellular space] ⇌ L-Valine [periplasm]. L-valine transport via diffusion (extracellular to periplasm), encoded by SEED_fig_6666666_289278_peg_3240 or SEED_fig_6666666_289278_peg_493.
- D-Xylose [extracellular space] ⇌ D-Xylose [periplasm]. D-xylose transport via diffusion (extracellular to periplasm), no gene assigned.
- Zinc [extracellular space] ⇌ Zinc [periplasm]. Zinc (Zn+2) transport via diffusion (extracellular to periplasm), encoded by SEED_fig_6666666_289278_peg_3240 or SEED_fig_6666666_289278_peg_493.